yeast-GEM (sys-bio/antimony): Urea cycle/amino group metabolism
Organism: an organism or community that the file does not name
6 reactions and 5 genes.
The model file names no subsystems; reactions are grouped by the subsystem or pathway that their identifiers have in BiGG, VMH, KEGG or MetaCyc, so a group may be only a fragment of its pathway.

- H2O + L-arginine => ornithine + urea in the cytoplasm. arginase (EC 3.5.3.1), encoded by CAR1. KEGG R00551; MetaNetX MNXR95945.
- H+ + N-acetyl-L-gamma-glutamyl phosphate + NADPH => 2-acetamido-5-oxopentanoate + NADP(+) + phosphate in the mitochondrion. N-acetyl-g-glutamyl-phosphate reductase (EC 1.2.1.38, 2.7.2.8), encoded by ARG5,6. KEGG R03443; MetaNetX MNXR95530.
- acetyl-CoA + L-glutamate <=> CoA + H+ + N-acetyl-L-glutamate in the mitochondrion. N-acteylglutamate synthase (EC 2.3.1.1, 2.3.1.35), encoded by ARG2 or ARG7. KEGG R00259; MetaNetX MNXR95259.
- S-adenosylmethioninamine + spermidine => 5'-S-methyl-5'-thioadenosine + H+ + spermine in the cytoplasm. spermine synthase (EC 2.5.1.22), encoded by SPE4. KEGG R02869; MetaNetX MNXR96042.
- CO2 + H2O <=> bicarbonate + H+ in the mitochondrion. bicarbonate formation, no gene assigned. KEGG R00132; MetaNetX MNXR100482.
- CO2 + H2O <=> bicarbonate + H+ in the extracellular. bicarbonate formation, no gene assigned. KEGG R00132; MetaNetX MNXR100482.